Glycolysis / Gluconeogenesis in an organism or community that the file does not name
Subsystem of cmtKEGGModel (sysbiomics/Cordyceps_militaris-GEM), a genome-scale metabolic model of an organism or community that the file does not name. It holds 28 reactions and 55 genes.

- ATP + Oxaloacetate <=> ADP + CO2 + Phosphoenolpyruvate in the system. ATP:oxaloacetate carboxy-lyase (transphosphorylating;phosphoenolpyruvate-forming) (EC 4.1.1.49), encoded by CCM_04470.
- ATP + Pyruvate <=> ADP + Phosphoenolpyruvate in the system. ATP:pyruvate 2-O-phosphotransferase (EC 2.7.1.40), encoded by CCM_06062.
- 2-Phospho-D-glycerate <=> H2O + Phosphoenolpyruvate in the system. 2-phospho-D-glycerate hydro-lyase (phosphoenolpyruvate-forming) (EC 4.2.1.11), encoded by CCM_06659.
- NAD+ + (S)-Lactate <=> NADH + Pyruvate + H+ in the system. (S)-Lactate:NAD+ oxidoreductase (EC 1.1.1.27), encoded by CCM_08025.
- Pyruvate + Thiamin diphosphate <=> CO2 + 2-(alpha-Hydroxyethyl)thiamine diphosphate in the system. pyruvate:thiamin diphosphate acetaldehydetransferase (decarboxylating) (EC 1.2.4.1, 2.2.1.6, 4.1.1.1), encoded by (CCM_00646) or (CCM_01079) or (CCM_01231) or (CCM_05869) or (CCM_08657) or (CCM_08845).
- Thiamin diphosphate + Acetaldehyde <=> 2-(alpha-Hydroxyethyl)thiamine diphosphate in the system. rxn00544 (EC 4.1.1.1), encoded by (CCM_01231) or (CCM_05869).
- 2-(alpha-Hydroxyethyl)thiamine diphosphate + Enzyme N6-(lipoyl)lysine <=> Thiamin diphosphate + [Dihydrolipoyllysine-residue acetyltransferase] S-acetyldihydrolipoyllysine in the system. 2-(alpha-Hydroxyethyl)thiamine diphosphate:lipoamide (EC 1.2.4.1), encoded by (CCM_01079) or (CCM_08657).
- Acetyl-CoA + Enzyme N6-(dihydrolipoyl)lysine <=> CoA + [Dihydrolipoyllysine-residue acetyltransferase] S-acetyldihydrolipoyllysine in the system. acetyl-CoA:enzyme N6-(dihydrolipoyl)lysine S-acetyltransferase (EC 2.3.1.12), encoded by (CCM_01808) or (CCM_05680).
- NAD+ + Ethanol <=> NADH + H+ + Acetaldehyde in the system. ethanol:NAD+ oxidoreductase (EC 1.1.1.1, 1.1.1.71), encoded by (CCM_00451) or (CCM_02484) or (CCM_03437) or (CCM_05747) or (CCM_07377) or (CCM_07863) or (CCM_09050).
- H2O + NAD+ + Acetaldehyde <=> NADH + Acetate + H+ in the system. Acetaldehyde:NAD+ oxidoreductase (EC 1.2.1.3, 1.2.1.5), encoded by (CCM_03300) or (CCM_05126) or (CCM_05384) or (CCM_05450) or (CCM_07151) or (CCM_07713) or (CCM_08195) or (CCM_08475).
- ATP + CoA + Acetate <=> Diphosphate + AMP + Acetyl-CoA in the system. Acetate:CoA ligase (AMP-forming) (EC 6.2.1.1), encoded by CCM_08870.
- H2O + NADP+ + Acetaldehyde <=> NADPH + Acetate + H+ in the system. Acetaldehyde:NADP+ oxidoreductase (EC 1.2.1.-, 1.2.1.4, 1.2.1.5), encoded by (CCM_02203) or (CCM_05384) or (CCM_05450) or (CCM_08195).
- NADP+ + Ethanol <=> NADPH + H+ + Acetaldehyde in the system. Ethanol:NADP+ oxidoreductase (EC 1.1.1.2, 1.1.1.71), encoded by (CCM_02761) or (CCM_07382) or (CCM_08946).
- D-Glucose 1-phosphate <=> alpha-D-Glucose 6-phosphate in the system. alpha-D-Glucose 1-phosphate 1,6-phosphomutase (EC 5.4.2.2, 5.4.2.5), encoded by CCM_02278.
- ATP + alpha-D-Glucose <=> ADP + alpha-D-Glucose 6-phosphate in the system. ATP:alpha-D-glucose 6-phosphotransferase (EC 2.7.1.1, 2.7.1.2), encoded by (CCM_03320) or (CCM_04278) or (CCM_04625) or (CCM_06280) or (CCM_08316).
- alpha-D-Glucose 6-phosphate <=> beta-D-Glucose 6-phosphate in the system. alpha-D-Glucose 6-phosphate ketol-isomerase (EC 5.1.3.15, 5.3.1.9), encoded by (CCM_05987) or (CCM_09292).
- ATP + beta-D-Glucose <=> ADP + beta-D-Glucose 6-phosphate in the system. ATP:beta-D-glucose 6-phosphotransferase (EC 2.7.1.1, 2.7.1.2), encoded by (CCM_03320) or (CCM_04278) or (CCM_04625) or (CCM_06280) or (CCM_08316).
- beta-D-Glucose 6-phosphate <=> beta-D-Fructose 6-phosphate in the system. beta-D-Glucose 6-phosphate ketol-isomerase (EC 5.3.1.9), encoded by CCM_09292.
- alpha-D-Glucose 6-phosphate <=> beta-D-Fructose 6-phosphate in the system. alpha-D-Glucose 6-phosphate ketol-isomerase (EC 5.3.1.9), encoded by CCM_09292.
- ATP + beta-D-Fructose 6-phosphate <=> ADP + beta-D-Fructose 1,6-bisphosphate in the system. ATP:D-fructose-6-phosphate 1-phosphotransferase (EC 2.7.1.11), encoded by CCM_03725.
- beta-D-Fructose 1,6-bisphosphate <=> Glycerone phosphate + D-Glyceraldehyde 3-phosphate in the system. beta-D-fructose-1,6-bisphosphate D-glyceraldehyde-3-phosphate-lyase (glycerone-phosphate-forming) (EC 4.1.2.13), encoded by (CCM_00743) or (CCM_06361) or (CCM_08255).
- D-Glyceraldehyde 3-phosphate <=> Glycerone phosphate in the system. D-glyceraldehyde-3-phosphate aldose-ketose-isomerase (EC 5.3.1.1), encoded by (CCM_01640) or (CCM_01674).
- NAD+ + Orthophosphate + D-Glyceraldehyde 3-phosphate <=> NADH + H+ + 3-Phospho-D-glyceroyl phosphate in the system. D-glyceraldehyde-3-phosphate:NAD+ oxidoreductase (phosphorylating) (EC 1.2.1.12, 1.2.1.59), encoded by CCM_04549.
- ATP + 3-Phospho-D-glycerate <=> ADP + 3-Phospho-D-glyceroyl phosphate in the system. ATP:3-phospho-D-glycerate 1-phosphotransferase (EC 2.7.2.3), encoded by CCM_08269.
- H2O + beta-D-Fructose 1,6-bisphosphate <=> Orthophosphate + beta-D-Fructose 6-phosphate in the system. beta-D-Fructose 1,6-bisphosphate 1-phosphohydrolase (EC 3.1.3.11), encoded by CCM_00341.
- 2-Phospho-D-glycerate <=> 3-Phospho-D-glycerate in the system. D-phosphoglycerate 2,3-phosphomutase (EC 5.4.2.11, 5.4.2.12), encoded by (CCM_01016) or (CCM_02604) or (CCM_06480).
- alpha-D-Glucose <=> beta-D-Glucose in the system. D-glucose 1-epimerase (EC 5.1.3.3), encoded by (CCM_01020) or (CCM_05186).
- NAD+ + Enzyme N6-(dihydrolipoyl)lysine <=> NADH + H+ + Enzyme N6-(lipoyl)lysine in the system. enzyme N6-(dihydrolipoyl)lysine:NAD+ oxidoreductase (EC 1.8.1.4), encoded by CCM_01222.